A KEGG organism pathway
Organism: Candidatus Caldatribacterium saccharofermentans GBS (Prokaryotes > Bacteria > Atribacterota > Atribacterales)
Genes are placed on KEGG's reference pathway by orthology. The organism may not use every step.
Only part of this genome's gene assignments is listed here.

Reactions
* Phosphoenolpyruvate => Pyruvate. ATP + Pyruvate <=> ADP + Phosphoenolpyruvate (R00200, EC 2.7.1.40). Catalysed by pyruvate kinase: pyk (ACPT9Q_03110).
* Acetyl phosphate <=> Acetyl-CoA. Acetyl-CoA + Orthophosphate <=> CoA + Acetyl phosphate (R00230, EC 2.3.1.8). Catalysed by putative phosphotransacetylase: pduL (ACPT9Q_06700).

This pathway is Carbon metabolism - Candidatus Caldatribacterium saccharofermentans GBS.
KEGG pathway csah01200
Class: Pathway map

Carbon metabolism is the most basic aspect of life. This map presents an overall view of central carbon metabolism, where the number of carbons is shown for each compound denoted by a circle, excluding a cofactor (CoA, CoM, THF, or THMPT) that is replaced by an asterisk. The map contains carbon utilization pathways of glycolysis (map00010), pentose phosphate pathway (map00030), and citrate cycle (map00020), and six known carbon fixation pathways (map00710 and map00720) as well as some pathways of methane metabolism (map00680). The six carbon fixation pathways are: (1) reductive pentose phosphate cycle (Calvin cycle) in plants and cyanobacteria that perform oxygenic photosynthesis, (2) reductive citrate cycle in photosynthetic green sulfur bacteria and some chemolithoautotrophs, (3) 3-hydroxypropionate bi-cycle in photosynthetic green nonsulfur bacteria, two variants of 4-hydroxybutyrate pathways in Crenarchaeota called (4) hydroxypropionate-hydroxybutyrate cycle and (5) dicarboxylate-hydroxybutyrate cycle, and (6) reductive acetyl-CoA pathway in methanogenic bacteria.
